Oscillatoria-nigro-viridis (paromita98/RECONSTRUCTION-OF-GENOME-SCALE-METABOLIC-MODEL): beta-1,4-D-mannosyl-N-acetyl-D-glucosamine degradation
Organism: an organism or community that the file does not name
3 reactions and 1 gene.

1. D-mannose-6-phosphate aldose-ketose-isomerase (rxn00559_c0), EC 5.3.1.8
   D-mannose-6-phosphate <=> D-fructose-6-phosphate  (cytosol)
   Genes: NC_019729_1_4985325_4986410
   KEGG R00772; MetaNetX MNXR106679

2. D-Mannose 6-phosphate 1,6-phosphomutase (rxn01329_c0), EC 5.4.2.8, 2.7.5.7
   D-mannose-6-phosphate <=> D-Mannose1-phosphate  (cytosol)
   KEGG R01818; MetaNetX MNXR101729

3. D-mannose-6-phosphate aldose-ketose-isomerase (rxn15270_c0), EC 5.3.1.8
   D-mannose-6-phosphate <=> 6-O-phosphonato-beta-D-fructofuranose  (cytosol)
   Genes: NC_019729_1_4985325_4986410